# Vancomycin resistance - Orientia tsutsugamushi Ikeda
KEGG pathway ott01502
Organism: Orientia tsutsugamushi Ikeda (Prokaryotes > Bacteria > Alphaproteobacteria > Orientia)
Projected from a reference pathway through KEGG orthologs, so not all of it need apply to this organism.
Class: Human Diseases > Drug resistance: antimicrobial

Genes
* ddl (OTT_0949): D-alanine-D-alanine ligase [K01921; EC 6.3.2.4]
* murF (OTT_1873): UDP-N-acetylmuramoylalanyl-D-glutamyl-2,6-diaminopimelate--D-alanyl-D-alanyl ligase [K01929; EC 6.3.2.10]
* mraY (OTT_1872): phospho-N-acetylmuramoyl-pentapeptide-transferase [K01000; EC 2.7.8.13]
* murG (OTT_0675): UDP-N-acetylglucosamine-N-acetylmuramyl-(pentapeptide) pyrophosphoryl-undecaprenol N-acetylglucosamine transferase [K02563; EC 2.4.1.227]
